One subsystem of Phenylobacterium-zucineum (paromita98/RECONSTRUCTION-OF-GENOME-SCALE-METABOLIC-MODEL), a genome-scale metabolic model of Phenylobacterium zucineum: 6 reactions and 4 genes.

- UDP-N-acetylglucosamine + HMA => UDP-3-O-(beta-hydroxymyristoyl)-N-acetylglucosamine + ACP in the cytosol. (R)-3-Hydroxytetradecanoly-[acyl-carrier-protein]:UDP-N-acetyl-glucosamine 3-O-(3-hydroxytetradecanoyl)transferase (EC 2.3.1.129), encoded by NC_011144_1_1979471_1978773.
- H2O + UDP-3-O-(beta-hydroxymyristoyl)-N-acetylglucosamine <=> Acetate + UDP-3-O-(beta-hydroxymyristoyl)-D-glucosamine in the cytosol. UDP-3-O-[(3R)-3-hydroxymyristoyl]-N-acetylglucosamine amidohydrolase (EC 3.5.1.108), encoded by NC_011144_1_2622066_2621197.
- UDP-3-O-(beta-hydroxymyristoyl)-D-glucosamine + HMA => H+ + UDP-2,3-bis(3-hydroxytetradecanoyl)glucosamine + ACP in the cytosol. (3R)-3-hydroxymyristoyl-[acyl-carrier protein]:UDP-3-O-[(3R)-3-hydroxymyristoyl]-alpha-D-glucosamine N-acetyltransferase (EC 2.3.1.191), encoded by NC_011144_1_1980976_1979981.
- H2O + UDP-2,3-bis(3-hydroxytetradecanoyl)glucosamine => 2 H+ + UMP + Lipid X in the cytosol. UDP-2,3-bis[(3R)-3-hydroxymyristoyl]-alpha-D-glucosamine 2,3-bis[(3R)-3-hydroxymyristoyl]-beta-D-glucosaminyl 1-phosphate phosphohydrolase (EC 3.6.1.54), encoded by NC_011144_1_1978683_1977847.
- UDP-2,3-bis(3-hydroxytetradecanoyl)glucosamine + Lipid X <=> UDP + Lipid A disaccharide in the cytosol. UDP-2,3-bis(3-hydroxytetradecanoyl)glucosamine:2,3-bis-(3-hydroxytetradecanoyl)-alpha-D-glucosaminyl-1-phosphate 2,3-bis(3-hydroxytetradecanoyl)-glucosaminyltransferase (EC 2.4.1.182), no gene assigned.
- ATP + Lipid A disaccharide => H+ + ADP + Lipid IV(A) in the cytosol. ATP:2,3,2',3'-tetrakis(3-hydroxytetradecanoyl)-D-glucosaminyl-beta-D-1,6-glucosaminyl-alpha-phosphate 4-O'-phosphotransferase (EC 2.7.1.130), no gene assigned.

Genes: NC_011144_1_1978683_1977847, NC_011144_1_2622066_2621197, NC_011144_1_1980976_1979981, NC_011144_1_1979471_1978773

Subsystem: lipid IVA biosynthesis (P. putida)